One subsystem of bin17.mdl (vicru93/Community-scale-metabolic-modelling-in-AD), a genome-scale metabolic model of an organism or community that the file does not name: 51 reactions and 60 genes.
The model file names no subsystems; reactions are grouped by the subsystem or pathway that their identifiers have in BiGG, VMH, KEGG or MetaCyc, so a group may be only a fragment of its pathway.

1. ATP:CMP phosphotransferase, EC 2.7.4.14, 2.7.4.25
   ATP + CMP + H+ ⇌ ADP + CDP  (cytosol)
   Genes: bin17.fa_assembly.RAST.CDS.2122_mRNA and bin17.fa_assembly.RAST.CDS.1073_mRNA and bin17.fa_assembly.RAST.CDS.2122 and bin17.fa_assembly.RAST.CDS.1073

2. 2'-Deoxycytidine diphosphate:oxidized-thioredoxin 2'-oxidoreductase, EC 1.17.4.1
   CDP + trdrd → H2O + dCDP + trdox  (cytosol)

3. ATP:dCMP phosphotransferase, EC 2.7.4.14, 2.7.4.25
   ATP + H+ + dCMP ⇌ ADP + dCDP  (cytosol)
   Genes: bin17.fa_assembly.RAST.CDS.2122_mRNA and bin17.fa_assembly.RAST.CDS.1073_mRNA and bin17.fa_assembly.RAST.CDS.2122 and bin17.fa_assembly.RAST.CDS.1073

4. dCTP:cytidine 5'-phosphotransferase, EC 2.7.1.48
   dCTP + Cytidine ⇌ CMP + H+ + dCDP  (cytosol)
   Genes: bin17.fa_assembly.RAST.CDS.858_mRNA and bin17.fa_assembly.RAST.CDS.858

5. dCTP:uridine 5'-phosphotransferase, EC 2.7.1.48
   Uridine + dCTP ⇌ H+ + UMP + dCDP  (cytosol)
   Genes: bin17.fa_assembly.RAST.CDS.858_mRNA and bin17.fa_assembly.RAST.CDS.858

6. dATP:uridine 5'-phosphotransferase, EC 2.7.1.48
   dATP + Uridine ⇌ H+ + UMP + dADP  (cytosol)
   Genes: bin17.fa_assembly.RAST.CDS.858_mRNA and bin17.fa_assembly.RAST.CDS.858

7. Uridine 5'-monophosphate phosphohydrolase, EC 3.1.3.5
   H2O + UMP → Phosphate + Uridine  (cytosol)
   Genes: bin17.fa_assembly.RAST.CDS.101_mRNA and bin17.fa_assembly.RAST.CDS.101

8. dTTP:uridine 5'-phosphotransferase, EC 2.7.1.48
   Uridine + TTP → H+ + UMP + dTDP  (cytosol)
   Genes: bin17.fa_assembly.RAST.CDS.858_mRNA and bin17.fa_assembly.RAST.CDS.858

9. dGTP:uridine 5'-phosphotransferase, EC 2.7.1.48
   dGTP + Uridine ⇌ H+ + UMP + dGDP  (cytosol)
   Genes: bin17.fa_assembly.RAST.CDS.858_mRNA and bin17.fa_assembly.RAST.CDS.858

10. ATP:UMP phosphotransferase, EC 2.7.4.4, 2.7.4.14, 2.7.4.22
   ATP + H+ + UMP ⇌ ADP + UDP  (cytosol)
   Genes: bin17.fa_assembly.RAST.CDS.1605

11. dUTP:uridine 5'-phosphotransferase, EC 2.7.1.48
   Uridine + dUTP ⇌ H+ + UMP + dUDP  (cytosol)
   Genes: bin17.fa_assembly.RAST.CDS.858_mRNA and bin17.fa_assembly.RAST.CDS.858

12. ITP:uridine 5'-phosphotransferase, EC 2.7.1.48
   ITP + Uridine ⇌ H+ + IDP + UMP  (cytosol)
   Genes: bin17.fa_assembly.RAST.CDS.858_mRNA and bin17.fa_assembly.RAST.CDS.858

13. ITP:cytidine 5'-phosphotransferase, EC 2.7.1.48
   ITP + Cytidine ⇌ CMP + H+ + IDP  (cytosol)
   Genes: bin17.fa_assembly.RAST.CDS.858_mRNA and bin17.fa_assembly.RAST.CDS.858

14. dUTP:cytidine 5'-phosphotransferase, EC 2.7.1.48
   dUTP + Cytidine ⇌ CMP + H+ + dUDP  (cytosol)
   Genes: bin17.fa_assembly.RAST.CDS.858_mRNA and bin17.fa_assembly.RAST.CDS.858

15. ATP:dUMP phosphotransferase, EC 2.7.4.4, 2.7.4.9
   ATP + H+ + dUMP ⇌ ADP + dUDP  (cytosol)
   Genes: bin17.fa_assembly.RAST.CDS.2465_mRNA and bin17.fa_assembly.RAST.CDS.2465

16. dGTP:cytidine 5'-phosphotransferase, EC 2.7.1.48
   dGTP + Cytidine ⇌ CMP + H+ + dGDP  (cytosol)
   Genes: bin17.fa_assembly.RAST.CDS.858_mRNA and bin17.fa_assembly.RAST.CDS.858

17. ATP:dTMP phosphotransferase, EC 2.7.4.13, 2.7.4.12, 2.7.4.9
   ATP + H+ + dTMP ⇌ ADP + dTDP  (cytosol)
   Genes: bin17.fa_assembly.RAST.CDS.2465_mRNA and bin17.fa_assembly.RAST.CDS.2465

18. ATP:dTDP phosphotransferase, EC 2.7.4.6
   ATP + dTDP → ADP + TTP  (cytosol)

19. dTTP:cytidine 5'-phosphotransferase, EC 2.7.1.48
   TTP + Cytidine → CMP + H+ + dTDP  (cytosol)
   Genes: bin17.fa_assembly.RAST.CDS.858_mRNA and bin17.fa_assembly.RAST.CDS.858

20. UTP:uridine 5'-phosphotransferase, EC 2.7.1.48
   UTP + Uridine → UDP + H+ + UMP  (cytosol)
   Genes: bin17.fa_assembly.RAST.CDS.858_mRNA and bin17.fa_assembly.RAST.CDS.858

21. Uridine ribohydrolase, EC 3.2.2.3, 3.2.2.8
   H2O + Uridine ⇌ Uracil + D-Ribose  (cytosol)
   Genes: bin17.fa_assembly.RAST.CDS.1706_mRNA and bin17.fa_assembly.RAST.CDS.1706

22. uracil hydro-lyase (adding D-ribose 5-phosphate;pseudouridine-5'-phosphate-forming), EC 3.2.-.-, 4.2.1.70
   Uracil + ribose-5-phosphate → H2O + Pseudouridine 5'-phosphate  (cytosol)
   Genes: (bin17.fa_assembly.RAST.CDS.821 and bin17.fa_assembly.RAST.CDS.821_mRNA) or (bin17.fa_assembly.RAST.CDS.1251 and bin17.fa_assembly.RAST.CDS.1251_mRNA)

23. UMP:diphosphate phospho-alpha-D-ribosyltransferase, EC 2.4.2.9
   Uracil + PRPP → PPi + H+ + UMP  (cytosol)
   Genes: bin17.fa_assembly.RAST.CDS.436 and bin17.fa_assembly.RAST.CDS.716_mRNA and bin17.fa_assembly.RAST.CDS.1594_mRNA and bin17.fa_assembly.RAST.CDS.536 and bin17.fa_assembly.RAST.CDS.716 and bin17.fa_assembly.RAST.CDS.1594 and bin17.fa_assembly.RAST.CDS.436_mRNA and bin17.fa_assembly.RAST.CDS.536_mRNA

24. Uridine:phosphate alpha-D-ribosyltransferase, EC 2.4.2.3, 2.4.2.2
   Phosphate + Uridine ⇌ Uracil + Ribose 1-phosphate  (cytosol)
   Genes: bin17.fa_assembly.RAST.CDS.820_mRNA and bin17.fa_assembly.RAST.CDS.820

25. Cytidine ribohydrolase, EC 3.2.2.3, 3.2.2.8
   H2O + Cytidine ⇌ D-Ribose + Cytosine  (cytosol)
   Genes: bin17.fa_assembly.RAST.CDS.1706_mRNA and bin17.fa_assembly.RAST.CDS.1706

26. GTP:uridine 5'-phosphotransferase, EC 2.7.1.48
   GTP + Uridine → GDP + H+ + UMP  (cytosol)
   Genes: bin17.fa_assembly.RAST.CDS.858_mRNA and bin17.fa_assembly.RAST.CDS.858

27. ATP:uridine 5'-phosphotransferase, EC 2.7.1.48
   ATP + Uridine → ADP + H+ + UMP  (cytosol)
   Genes: bin17.fa_assembly.RAST.CDS.858_mRNA and bin17.fa_assembly.RAST.CDS.858

28. dATP:cytidine 5'-phosphotransferase, EC 2.7.1.48
   dATP + Cytidine ⇌ CMP + H+ + dADP  (cytosol)
   Genes: bin17.fa_assembly.RAST.CDS.858_mRNA and bin17.fa_assembly.RAST.CDS.858

29. ATP:CDP phosphotransferase, EC 2.7.4.6
   ATP + CDP → ADP + CTP  (cytosol)

30. 2'-Deoxycytidine 5'-monophosphate phosphohydrolase, EC 3.1.3.5, 3.1.3.-
   H2O + dCMP → Phosphate + Deoxycytidine  (cytosol)
   Genes: bin17.fa_assembly.RAST.CDS.101_mRNA and bin17.fa_assembly.RAST.CDS.101

31. (S)-Dihydroorotate amidohydrolase, EC 3.5.2.3
   H2O + S-Dihydroorotate ⇌ H+ + N-Carbamoyl-L-aspartate  (cytosol)
   Genes: bin17.fa_assembly.RAST.CDS.538_mRNA and bin17.fa_assembly.RAST.CDS.538 and bin17.fa_assembly.RAST.CDS.210 and bin17.fa_assembly.RAST.CDS.210_mRNA

32. Cytidine-5'-monophosphate phosphohydrolase, EC 3.1.3.5, 3.1.3.91
   H2O + CMP → Phosphate + Cytidine  (cytosol)
   Genes: bin17.fa_assembly.RAST.CDS.101_mRNA and bin17.fa_assembly.RAST.CDS.101

33. GTP:cytidine 5'-phosphotransferase, EC 2.7.1.-, 2.7.1.48
   GTP + Cytidine → GDP + CMP + H+  (cytosol)
   Genes: bin17.fa_assembly.RAST.CDS.858_mRNA and bin17.fa_assembly.RAST.CDS.858

34. ATP:cytidine 5'-phosphotransferase, EC 2.7.1.213, 2.7.1.-, 2.7.1.48
   ATP + Cytidine → ADP + CMP + H+  (cytosol)
   Genes: bin17.fa_assembly.RAST.CDS.858_mRNA and bin17.fa_assembly.RAST.CDS.858

35. UTP:cytidine 5'-phosphotransferase, EC 2.7.1.48
   UTP + Cytidine → UDP + CMP + H+  (cytosol)
   Genes: bin17.fa_assembly.RAST.CDS.858_mRNA and bin17.fa_assembly.RAST.CDS.858

36. Carbamoyl-phosphate:L-aspartate carbamoyltransferase, EC 2.1.3.2
   L-Aspartate + Carbamoylphosphate → Phosphate + H+ + N-Carbamoyl-L-aspartate  (cytosol)
   Genes: bin17.fa_assembly.RAST.CDS.537_mRNA and bin17.fa_assembly.RAST.CDS.537

37. P1,P4-bis(5'-uridyl)-tetraphosphate uridylohydrolase, EC 3.6.1.17
   H2O + UppppU → UTP + H+ + UMP  (cytosol)
   Genes: bin17.fa_assembly.RAST.CDS.1816_mRNA and bin17.fa_assembly.RAST.CDS.1816

38. UTP:L-glutamine amido-ligase (ADP-forming), EC 6.3.4.2
   H2O + ATP + L-Glutamine + UTP → ADP + Phosphate + L-Glutamate + CTP + 2 H+  (cytosol)
   Genes: bin17.fa_assembly.RAST.CDS.910_mRNA and bin17.fa_assembly.RAST.CDS.234_mRNA and bin17.fa_assembly.RAST.CDS.234 and bin17.fa_assembly.RAST.CDS.910 and bin17.fa_assembly.RAST.CDS.249_mRNA and bin17.fa_assembly.RAST.CDS.710 and bin17.fa_assembly.RAST.CDS.710_mRNA and bin17.fa_assembly.RAST.CDS.249

39. UTP:ammonia ligase(ADP-forming), EC 6.3.4.2
   ATP + NH3 + UTP → ADP + Phosphate + CTP + 2 H+  (cytosol)
   Genes: bin17.fa_assembly.RAST.CDS.910_mRNA and bin17.fa_assembly.RAST.CDS.234_mRNA and bin17.fa_assembly.RAST.CDS.234 and bin17.fa_assembly.RAST.CDS.910 and bin17.fa_assembly.RAST.CDS.249_mRNA and bin17.fa_assembly.RAST.CDS.710 and bin17.fa_assembly.RAST.CDS.710_mRNA and bin17.fa_assembly.RAST.CDS.249

40. (S)-dihydroorotate:NAD+ oxidoreductase, EC 1.3.1.14, 1.3.3.2
   NAD + S-Dihydroorotate ⇌ NADH + H+ + Orotate  (cytosol)
   Genes: (bin17.fa_assembly.RAST.CDS.212 and bin17.fa_assembly.RAST.CDS.212_mRNA) or (bin17.fa_assembly.RAST.CDS.213 and bin17.fa_assembly.RAST.CDS.213_mRNA)

41. Orotidine-5'-phosphate:diphosphate phospho-alpha-D-ribosyl-transferase, EC 2.4.2.10
   PRPP + Orotate → PPi + H+ + Orotidylic acid  (cytosol)

42. orotidine-5'-phosphate carboxy-lyase (UMP-forming), EC 4.1.1.23
   H+ + Orotidylic acid → CO2 + UMP  (cytosol)
   Genes: bin17.fa_assembly.RAST.CDS.409 and bin17.fa_assembly.RAST.CDS.409_mRNA and bin17.fa_assembly.RAST.CDS.211_mRNA and bin17.fa_assembly.RAST.CDS.211

43. 5,6-Dihydrouracil amidohydrolase, EC 3.5.2.2
   H2O + Hydrouracil → H+ + 3-Ureidopropanoate  (cytosol)
   Genes: bin17.fa_assembly.RAST.CDS.1767

44. 5,6-Dihydrothymine amidohydrolase, EC 3.5.2.2
   H2O + Dihydrothymine → H+ + 3-Ureidoisobutyrate  (cytosol)
   Genes: bin17.fa_assembly.RAST.CDS.1767

45. dUTP nucleotidohydrolase, EC 3.6.1.19, 3.6.1.23
   H2O + dUTP → PPi + 2 H+ + dUMP  (cytosol)
   Genes: bin17.fa_assembly.RAST.CDS.2127 and bin17.fa_assembly.RAST.CDS.2127_mRNA

46. 2'-Deoxyuridine 5'-monophosphate phosphohydrolase, EC 3.1.3.5
   H2O + dUMP → Phosphate + Deoxyuridine  (cytosol)
   Genes: bin17.fa_assembly.RAST.CDS.101_mRNA and bin17.fa_assembly.RAST.CDS.101

47. 5,10-Methylenetetrahydrofolate:dUMP C-methyltransferase, EC 2.1.1.45
   5-10-Methylenetetrahydrofolate + dUMP → dTMP + Dihydrofolate  (cytosol)
   Genes: bin17.fa_assembly.RAST.CDS.1450_mRNA and bin17.fa_assembly.RAST.CDS.1450

48. Thymidylate 5'-phosphohydrolase, EC 3.1.3.35, 3.1.3.5
   H2O + dTMP → Phosphate + Thymidine  (cytosol)
   Genes: bin17.fa_assembly.RAST.CDS.101_mRNA and bin17.fa_assembly.RAST.CDS.101

49. NADPH:oxidized-thioredoxin oxidoreductase, EC 1.8.1.9, 1.6.4.5
   NADP + trdrd → NADPH + H+ + trdox  (cytosol)
   Genes: bin17.fa_assembly.RAST.CDS.550 and bin17.fa_assembly.RAST.CDS.550_mRNA and bin17.fa_assembly.RAST.CDS.874 and bin17.fa_assembly.RAST.CDS.874_mRNA

50. 2'-Deoxyuridine 5'-diphosphate:oxidized-thioredoxin 2'-oxidoreductase, EC 1.17.4.1
   UDP + trdrd → H2O + dUDP + trdox  (cytosol)

51. ATP:UDP phosphotransferase, EC 2.7.4.6
   ATP + UDP → ADP + UTP  (cytosol)

Genes: bin17.fa_assembly.RAST.CDS.2122_mRNA, bin17.fa_assembly.RAST.CDS.1073_mRNA, bin17.fa_assembly.RAST.CDS.2122, bin17.fa_assembly.RAST.CDS.1073, bin17.fa_assembly.RAST.CDS.858_mRNA, bin17.fa_assembly.RAST.CDS.858, bin17.fa_assembly.RAST.CDS.101_mRNA, bin17.fa_assembly.RAST.CDS.101, bin17.fa_assembly.RAST.CDS.409, bin17.fa_assembly.RAST.CDS.409_mRNA, bin17.fa_assembly.RAST.CDS.211_mRNA, bin17.fa_assembly.RAST.CDS.211, bin17.fa_assembly.RAST.CDS.538_mRNA, bin17.fa_assembly.RAST.CDS.538, bin17.fa_assembly.RAST.CDS.210, bin17.fa_assembly.RAST.CDS.210_mRNA, bin17.fa_assembly.RAST.CDS.821, bin17.fa_assembly.RAST.CDS.821_mRNA, bin17.fa_assembly.RAST.CDS.1251, bin17.fa_assembly.RAST.CDS.1251_mRNA, bin17.fa_assembly.RAST.CDS.436, bin17.fa_assembly.RAST.CDS.716_mRNA, bin17.fa_assembly.RAST.CDS.1594_mRNA, bin17.fa_assembly.RAST.CDS.536, bin17.fa_assembly.RAST.CDS.716, bin17.fa_assembly.RAST.CDS.1594, bin17.fa_assembly.RAST.CDS.436_mRNA, bin17.fa_assembly.RAST.CDS.536_mRNA, bin17.fa_assembly.RAST.CDS.1706_mRNA, bin17.fa_assembly.RAST.CDS.1706, bin17.fa_assembly.RAST.CDS.910_mRNA, bin17.fa_assembly.RAST.CDS.234_mRNA, bin17.fa_assembly.RAST.CDS.234, bin17.fa_assembly.RAST.CDS.910, bin17.fa_assembly.RAST.CDS.249_mRNA, bin17.fa_assembly.RAST.CDS.710, bin17.fa_assembly.RAST.CDS.710_mRNA, bin17.fa_assembly.RAST.CDS.249, bin17.fa_assembly.RAST.CDS.537_mRNA, bin17.fa_assembly.RAST.CDS.537, bin17.fa_assembly.RAST.CDS.1816_mRNA, bin17.fa_assembly.RAST.CDS.1816, bin17.fa_assembly.RAST.CDS.820_mRNA, bin17.fa_assembly.RAST.CDS.820, bin17.fa_assembly.RAST.CDS.212, bin17.fa_assembly.RAST.CDS.212_mRNA, bin17.fa_assembly.RAST.CDS.213, bin17.fa_assembly.RAST.CDS.213_mRNA, bin17.fa_assembly.RAST.CDS.2465_mRNA, bin17.fa_assembly.RAST.CDS.2465, bin17.fa_assembly.RAST.CDS.1767, bin17.fa_assembly.RAST.CDS.1605, bin17.fa_assembly.RAST.CDS.2127, bin17.fa_assembly.RAST.CDS.2127_mRNA, bin17.fa_assembly.RAST.CDS.550, bin17.fa_assembly.RAST.CDS.550_mRNA, bin17.fa_assembly.RAST.CDS.874, bin17.fa_assembly.RAST.CDS.874_mRNA, bin17.fa_assembly.RAST.CDS.1450_mRNA, bin17.fa_assembly.RAST.CDS.1450

Subsystem: Pyrimidine metabolism